filtered-Reactions.tbl (DriesClose/Validation-PaRMMoSaHN): adenine and adenosine salvage III
Organism: an organism or community that the file does not name
18 reactions and 4 genes.

reaction | equation | compartment | EC | gene rule | PMID
Adenosine:phosphate alpha-D-ribosyltransferase | Phosphate + Adenosine ⇌ Adenine + Ribose 1-phosphate | cytosol | 2.4.2.1 | KMAKEL_05730 | -
AMP:diphosphate phospho-D-ribosyltransferase | PRPP + Adenine → H+ + AMP + PPi | cytosol | 2.4.2.8 | KMAKEL_03430 or KMAKEL_17280 | -
Deoxyadenosine:orthophosphate ribosyltransferase | Phosphate + Deoxyadenosine ⇌ Adenine + deoxyribose-1-phosphate | cytosol | 2.4.2.1 | KMAKEL_05730 | -
Deoxyguanosine:orthophosphate ribosyltransferase | Phosphate + Deoxyguanosine ⇌ Guanine + deoxyribose-1-phosphate | cytosol | 2.4.2.1 | KMAKEL_05730 | -
GMP:diphosphate 5-phospho-alpha-D-ribosyltransferase | PRPP + Guanine → H+ + PPi + GMP | cytosol | 2.4.2.22 | KMAKEL_03430 or KMAKEL_14750 or KMAKEL_17280 | -
guanosine:phosphate alpha-D-ribosyltransferase | Phosphate + Guanosine ⇌ Ribose 1-phosphate + Guanine | cytosol | 2.4.2.1 | KMAKEL_05730 | -
inosine:phosphate alpha-D-ribosyltransferase | Phosphate + Inosine ⇌ Ribose 1-phosphate + HYXN | cytosol | 2.4.2.1 | KMAKEL_05730 | -
IMP:diphosphate phospho-D-ribosyltransferase | PRPP + HYXN → H+ + PPi + IMP | cytosol | 2.4.2.8 | KMAKEL_03430 | -
Deoxyinosine:orthophosphate ribosyltransferase | Phosphate + Deoxyinosine ⇌ HYXN + deoxyribose-1-phosphate | cytosol | 2.4.2.1 | KMAKEL_05730 | -
deoxyuridine:orthophosphate 2-deoxy-D-ribosyltransferase | Phosphate + Deoxyuridine ⇌ Uracil + deoxyribose-1-phosphate | cytosol | 2.4.2.1 | KMAKEL_05730 | -
purine-nucleoside:phosphate ribosyltransferase | Phosphate + Nebularine ⇌ Ribose 1-phosphate + Purine | cytosol | 2.4.2.1 | KMAKEL_05730 | -
N-Ribosylnicotinamide:orthophosphate ribosyltransferase | Phosphate + N-Ribosylnicotinamide → H+ + Ribose 1-phosphate + Nicotinamide | cytosol | 2.4.2.1 | KMAKEL_05730 | -
Nicotinate D-ribonucleoside:orthophosphate ribosyltransferase | Phosphate + Nicotinate D-ribonucleoside → H+ + Ribose 1-phosphate + Niacin | cytosol | 2.4.2.1 | KMAKEL_05730 | -
Xanthosine:orthophosphate ribosyltransferase | Phosphate + Xanthosine → Ribose 1-phosphate + XAN | cytosol | 2.4.2.1 | KMAKEL_05730 | -
XMP:pyrophosphate phosphoribosyltransferase | PRPP + XAN → H+ + PPi + XMP | cytosol | 2.4.2.22 | KMAKEL_03430 or KMAKEL_14750 | -
6-thioinosine 5'-monophosphate:diphosphate phospho-D-ribosyltransferase | PRPP + Mercaptopurine ⇌ PPi + 6-Thioinosine 5'-monophosphate | cytosol | 2.4.2.8 | KMAKEL_03430 | -
6-methylthiopurine 5'-monophosphate ribonucleotide:diphosphate phospho-D-ribosyltransferase | PRPP + 6-Methylmercaptopurine → PPi + 6-Methylthioinosine-5'-monophosphate | cytosol | 2.4.2.8 | KMAKEL_03430 | -
6-thioguanosine monophosphate:diphosphate phospho-D-ribosyltransferase | PRPP + Thioguanine ⇌ PPi + 6-Thioguanosine monophosphate | cytosol | 2.4.2.8 | KMAKEL_03430 | -

Genes: KMAKEL_03430, KMAKEL_17280, KMAKEL_14750, KMAKEL_05730